Butanoate metabolism in Lactobacillus sanfranciscensis TMW 1 1304
Subsystem of EMBL GEMs Lactobacillus sanfranciscensis TMW 1 1304, a genome-scale metabolic model of Lactobacillus sanfranciscensis TMW 1 1304. It holds 5 reactions and 2 genes.
The model file names no subsystems; reactions are grouped by the subsystem or pathway that their identifiers have in BiGG, VMH, KEGG or MetaCyc, so a group may be only a fragment of its pathway.

1. Acetoin dehydrogenase (ACTD), EC 1.1.1.303
   NAD+ + R Acetoin → H+ + NADH + Diacetyl  (cytosol)
   Genes: WP_014081483.1

2. Acetoin dehydrogenase (ACTDa)
   NADP+ + R Acetoin → H+ + NADPH + Diacetyl  (cytosol)
   Genes: WP_014081483.1

3. Butyrate kinase (BUTKr), EC 2.7.2.7
   ATP + Butyrate (n-C4:0) → ADP + Butanoyl phosphate  (cytosol)

4. Phosphate butyryltransferase (PBUTT), EC 2.3.1.19
   Butanoyl-CoA + Phosphate ⇌ CoA + Butanoyl phosphate  (cytosol)
   Genes: WP_014081834.1

5. HCO3 equilibration reaction (HCO3E), EC 4.2.1.1
   CO2 + H2O ⇌ H+ + Bicarbonate  (cytosol)
   Genes: none (spontaneous)